# Nicotinate and nicotinamide metabolism - Anabaena sp. YBS01
KEGG pathway ann00760
Organism: Anabaena sp. YBS01 (Prokaryotes > Bacteria > Cyanobacteriota > Anabaena)
Derived from the reference map by orthology, which does not show that the pathway is active here.
Only part of this genome's gene assignments is listed here.
Class: Metabolism > Metabolism of cofactors and vitamins

NAD biosynthesis, aspartate => quinolinate => NAD (module M00115, partly present)
1) L-Aspartate => Iminoaspartate. L-Aspartate + Oxygen <=> Iminoaspartate + Hydrogen peroxide (R00481, EC 1.4.3.16). Catalysed by L-aspartate oxidase: nadB (EH233_27615).
2) Iminoaspartate => Quinolinate. Quinolinate + 2 H2O + Orthophosphate <=> Iminoaspartate + Glycerone phosphate (R04292, EC 2.5.1.72). Catalysed by quinolinate synthase: nadA (EH233_09780).
3) Quinolinate => Nicotinate D-ribonucleotide. Reaction R03348.
4) Nicotinate D-ribonucleotide <=> Deamino-NAD+. ATP + Nicotinate D-ribonucleotide <=> Diphosphate + Deamino-NAD+ (R03005, EC 2.7.7.18). Catalysed by nicotinate-nucleotide adenylyltransferase: EH233_05890.
5) Deamino-NAD+ => NAD+. Reaction R00189 or R00257.

Further reactions
  Nicotinate D-ribonucleotide => Nicotinate D-ribonucleoside. Nicotinate D-ribonucleotide + H2O <=> Nicotinate D-ribonucleoside + Orthophosphate (R03346, EC 3.1.3.5). Catalysed by 5'/3'-nucleotidase: surE (EH233_20525); 5'-nucleotidase / UDP-sugar diphosphatase: EH233_03620.
  Nicotinamide D-ribonucleotide <=> NAD+. ATP + Nicotinamide D-ribonucleotide <=> Diphosphate + NAD+ (R00137, EC 2.7.7.18). Catalysed by nicotinate-nucleotide adenylyltransferase: EH233_05890.
  Nicotinamide D-ribonucleotide => Nicotinamide-beta-riboside. Nicotinamide D-ribonucleotide + H2O <=> Nicotinamide-beta-riboside + Orthophosphate (R02323, EC 3.1.3.5). Catalysed by 5'/3'-nucleotidase: surE; 5'-nucleotidase / UDP-sugar diphosphatase: EH233_03620.
